One subsystem of B_wexlerae (DriesClose/Validation-PaRMMoSaHN), a genome-scale metabolic model of an organism or community that the file does not name: 6 reactions and 3 genes.

1. N6-(L-1,3-Dicarboxypropyl)-L-lysine:NADP+ oxidoreductase (L-lysine-forming), EC 1.5.1.8
   H2O + NADP + Saccharopine <=> H+ + 2-Oxoglutarate + NADPH + L-Lysine  (cytosol)
   KEGG R00716; MetaNetX MNXR104238

2. L-2-Aminoadipate:2-oxoglutarate aminotransferase, EC 2.6.1.39
   2-Oxoglutarate + L-2-Aminoadipate <=> L-Glutamate + 2-Oxoadipate  (cytosol)
   Genes: KMAKEL_05580
   KEGG R01939; MetaNetX MNXR95160

3. N6-(L-1,3-Dicarboxypropyl)-L-lysine:NAD+ oxidoreductase, EC 1.5.1.9
   H2O + NAD + Saccharopine <=> H+ + L-Glutamate + NADH + 2-Aminoadipate 6-semialdehyde  (cytosol)
   Genes: KMAKEL_05940
   KEGG R02313; MetaNetX MNXR105347

4. L-2-Aminoadipate-6-semialdehyde:NAD+ 6-oxidoreductase, EC 1.2.1.31
   H2O + NAD + 2-Aminoadipate 6-semialdehyde <=> 2 H+ + NADH + L-2-Aminoadipate  (cytosol)
   Genes: KMAKEL_20850
   KEGG R03102; MetaNetX MNXR95158

5. L-2-Aminoadipate-6-semialdehyde:NADP+ 6-oxidoreductase, EC 1.2.1.31
   H2O + NADP + 2-Aminoadipate 6-semialdehyde <=> 2 H+ + NADPH + L-2-Aminoadipate  (cytosol)
   Genes: KMAKEL_20850
   KEGG R03103; MetaNetX MNXR107948

6. L-2-Aminoadipate-6-semialdehyde:NAD(P)+ 6-oxidoreductase, EC 1.2.1.31
   PPi + alpha-Aminoadipoyl-C6-AMP => ATP + L-2-Aminoadipate  (cytosol)
   Genes: KMAKEL_20850
   KEGG R03098; MetaNetX MNXR107947

Subsystem: L-lysine degradation XI (mammalian)